acrylonitrile degradation I in an organism or community that the file does not name
Subsystem of ER (cumbof/muODE), a genome-scale metabolic model of an organism or community that the file does not name. It holds 8 reactions and 1 gene.

reaction | equation | compartment | EC | gene rule | PMID
Acetamide amidohydrolase | H2O + Acetamide -> NH3 + Acetate | cytosol | 3.5.1.4 | CP001107_1_1016 | -
2-phenylacetamide amidohydrolase | H2O + H+ + 2-Phenylacetamide -> NH3 + PACT | cytosol | 3.5.1.4 | CP001107_1_1016 | -
Indole-3-acetamide amidohydrolase | H2O + Indole-3-acetamide -> NH3 + Indoleacetate | cytosol | 3.5.1.4 | CP001107_1_1016 | -
4-Guanidinobutanamide amidohydrolase | H2O + 4-Guanidinobutanamide -> NH3 + 4-Guanidinobutanoate | cytosol | 3.5.1.4 | CP001107_1_1016 | -
AMID5 | H2O + Acrylamide -> NH3 + Acrylate | cytosol | 3.5.1.4 | CP001107_1_1016 | -
Acylamide aminohydrolase | H2O + Benzamide -> NH3 + Benzoate | cytosol | 3.5.1.4 | CP001107_1_1016 | -
Monocarboxylic acid amide amidohydrolase | H2O + Monocarboxylic acid amide -> NH3 + Carboxylic acid | cytosol | 3.5.1.4 | CP001107_1_1016 | -
Nicotinamidase | H2O + Nicotinamide -> NH3 + Niacin | cytosol | 3.5.1.4 | CP001107_1_1016 | -